One subsystem of AGORA2 Escherichia coli ED1a, a genome-scale metabolic model of Escherichia coli ED1a, version 2.01: 3 reactions and 4 genes.

1. 2-Isopentenyl-diphosphate:ATP delta2-isopentenyltransferase
   ATP + Dimethylallyl diphosphate + H+ <=> Isopentenyladenosine-5-triphosphate + Diphosphate  (cytosol)
   Genes: ECED1_RS19360 or WP_000764731.1

2. O-Acetyl-L-serine acetate-lyase (adding N6-substituted adenine)
   O-Acetyl-L-serine + trans-Zeatin <=> Acetate + H+ + Lupinate  (cytosol)
   Genes: WP_001082215.1 or WP_001109180.1

3. 2-Isopentenyl-diphosphate:ADP delta2-isopentenyltransferase
   ADP + Dimethylallyl diphosphate + H+ <=> Isopnetenyladenosine-5-diphosphate + Diphosphate  (cytosol)
   Genes: WP_000764731.1 or ECED1_RS19360

Genes: ECED1_RS19360, WP_000764731.1, WP_001082215.1, WP_001109180.1

Subsystem: Zeatin biosynthesis